Pyrimidine metabolism in an organism or community that the file does not name
Subsystem of iUL909 (iAMB-RWTH-Aachen/Opol-GSMM), a genome-scale metabolic model of an organism or community that the file does not name. It holds 4 reactions and 6 genes.
The model file names no subsystems; reactions are grouped by the subsystem or pathway that their identifiers have in BiGG, VMH, KEGG or MetaCyc, so a group may be only a fragment of its pathway.

- dCMP + H2O + H+ <-> dUMP + Ammonium in the cytosol. DCMP deaminase (EC 3.5.4.12), encoded by OGAPODRAFT_87893. PAS_chr1-1_0163
- 5,6-dihydrouracil + H2O -> 3-ureidopropanoate (=N-Carbamoyl-beta-alanine) in the cytosol. Dihydropyrimidinase (EC 3.5.2.2), encoded by OGAPODRAFT_8172 or OGAPODRAFT_47736.
- 3-ureidopropanoate (=N-Carbamoyl-beta-alanine) + H2O + H+ -> beta-Alanine + CO2 + Ammonium in the cytosol. Beta-ureidopropionase (EC 3.5.1.128), encoded by OGAPODRAFT_83235 or OGAPODRAFT_96493.
- Uridine + UTP <-> H+ + UDP + UMP in the cytosol. Uridine kinase (ITP:Uridine) (EC 2.7.1.48), encoded by OGAPODRAFT_81636.